Alternate Carbon Metabolism in an organism or community that the file does not name
Subsystem of ModelinRefCondition_asn_L_c (bgoli/cbmpy-dev), a genome-scale metabolic model of an organism or community that the file does not name. It holds 19 reactions.
The model file names no subsystems; reactions are grouped by the subsystem or pathway that their identifiers have in BiGG, VMH, KEGG or MetaCyc, so a group may be only a fragment of its pathway.

reaction | equation | compartment | EC | gene rule | PMID
UGLT: UDPglucose--hexose-1-phosphate uridylyltransferase | alpha-D-Galactose 1-phosphate + UDPglucose ⇌ UDPgalactose + D-Glucose 1-phosphate | cytosol | 2.7.7.12 | - | -
PGMT: phosphoglucomutase | D-Glucose 1-phosphate ⇌ D-Glucose 6-phosphate | cytosol | 5.4.2.2, 5.4.2.5, 5.4.2.8 | - | -
UDPG4E: UDPglucose 4-epimerase | UDPglucose ⇌ UDPgalactose | cytosol | 5.1.3.2 | - | -
LCARS: lacaldehyde reductase (S-propane-1,2-diol forming) | H+ + NADH + L-Lactaldehyde ⇌ NAD+ + (S)-Propane-1,2-diol | cytosol | 1.1.1.77 | - | -
HEX7: D-fructokinase // D-fructose(D-mannose)kinase // fructokinase // fructokinase (phosphorylating) | ATP + D-Fructose → ADP + H+ + D-Fructose 6-phosphate | cytosol | 2.7.1.1, 2.7.1.4 | - | -
MAN6PI: mannose-6-phosphate isomerase | D-Mannose 6-phosphate ⇌ D-Fructose 6-phosphate | cytosol | 5.3.1.8 | - | -
PPM: phosphopentomutase | alpha-D-Ribose 1-phosphate ⇌ alpha-D-Ribose 5-phosphate | cytosol | 5.4.2, 5.4.2.2, 5.4.2.7 | - | -
PGLYCP: Phosphoglycolate phosphatase | H2O + 2-Phosphoglycolate → Phosphate + Glycolate | cytosol | 3.1.3.18 | - | -
PMANM: phosphomannomutase | D-Mannose 1-phosphate ⇌ D-Mannose 6-phosphate | cytosol | 5.4.2.8 | - | -
DRBK: Deoxyribokinase | ATP + Deoxyribose → ADP + H+ + 2-Deoxy-D-ribose 5-phosphate | cytosol | 2.7.1.15 | - | -
DRPA: deoxyribose-phosphate aldolase | 2-Deoxy-D-ribose 5-phosphate → Acetaldehyde + Glyceraldehyde 3-phosphate | cytosol | 4.1.2.4 | - | -
ALCD19: alcohol dehydrogenase (glycerol) | H+ + NADH + D-Glyceraldehyde ⇌ NAD+ + Glycerol | cytosol | 1.1.1.21, 1.1.1.72 | - | -
GLYCDx: Glycerol dehydrogenase | NAD+ + Glycerol → H+ + NADH + Dihydroxyacetone | cytosol | 1.1.1.6 | - | -
GLYK: glycerol kinase | ATP + Glycerol → ADP + H+ + Glycerol 3-phosphate | cytosol | 2.7.1.30 | - | -
G3PD2: glycerol-3-phosphate dehydrogenase (NAD) | NAD+ + Glycerol 3-phosphate ⇌ H+ + NADH + Dihydroxyacetone phosphate | cytosol | 1.1.1.94 | - | -
PFK_2: Phosphofructokinase (2) | ATP + D-Tagatose 6-phosphate → ADP + H+ + D-Tagatose 1,6-biphosphate | cytosol | 2.7.1.11, 2.7.1.144, 2.7.1.56 | - | -
CYTDH: Cytidine hydrolase | H2O + Cytidine → Cytosine + D-Ribose | cytosol | 3.2.2.3, 3.2.2.8 | - | -
RBK: ribokinase | ATP + D-Ribose → ADP + H+ + alpha-D-Ribose 5-phosphate | cytosol | 2.7.1.15 | - | -
TRSARr: tartronate semialdehyde reductase | H+ + NADH + 2-Hydroxy-3-oxopropanoate ⇌ NAD+ + (R)-Glycerate | cytosol | 1.1.1, 1.1.1.60 | - | -